One subsystem of GCF_000154205.1_ASM15420v1_genomic (zimmmermann-kogadeeva-group/GEMsembler), a genome-scale metabolic model of an organism or community that the file does not name: 4 reactions and 7 genes.

1. L-arogenate:2-oxoglutarate aminotransferase, EC 2.6.1.57
   Oxaloacetate + Pretyrosine <=> L-Aspartate + Prephenate  (cytosol)
   Genes: NZ_DS362247.1_263122_261971

2. L-Phenylalanine:2-oxoglutarate aminotransferase, EC 2.6.1.1, 2.6.1.57, 2.6.1.27
   2-Oxoglutarate + L-Phenylalanine <=> L-Glutamate + Phenylpyruvate  (cytosol)
   Genes: NZ_DS362220.1_144831_143671 or NZ_DS362231.1_21571_22740 or NZ_DS362236.1_40060_38915 or NZ_DS362241.1_117637_119247 or NZ_DS362247.1_263110_261971 or NZ_DS362249.1_19696_18503

3. L-Tyrosine:2-oxoglutarate aminotransferase, EC 2.6.1.1
   2-Oxoglutarate + L-Tyrosine <=> L-Glutamate + p-hydroxyphenylpyruvate  (cytosol)
   Genes: NZ_DS362220.1_144831_143671 or NZ_DS362231.1_21571_22740 or NZ_DS362236.1_40060_38915 or NZ_DS362241.1_117637_119247 or NZ_DS362247.1_263110_261971 or NZ_DS362249.1_19696_18503

4. 2-keto-4-methylthiobutyrate transamination, EC 2.6.1.57
   L-Glutamate + 4-methylthio 2-oxobutyrate <=> 2-Oxoglutarate + L-Methionine  (cytosol)
   Genes: NZ_DS362247.1_263122_261971

Genes: NZ_DS362220.1_144831_143671, NZ_DS362231.1_21571_22740, NZ_DS362236.1_40060_38915, NZ_DS362241.1_117637_119247, NZ_DS362247.1_263110_261971, NZ_DS362249.1_19696_18503, NZ_DS362247.1_263122_261971

Subsystem: L-phenylalanine biosynthesis III (cytosolic, plants)